One subsystem of bsubtilis (hollowjellyfish0405/GEM-Analysis-gapseq-AlphaGEM-Zebrafish), a genome-scale metabolic model of an organism or community that the file does not name: 3 reactions and 1 gene.

1. UDPglucose 4-epimerase, EC 5.1.3.2
   UDP-glucose ⇌ UDP-galactose  (cytosol)
   Genes: sp_P55180_P55180
   MetaNetX MNXR105057

2. UDP-N-acetyl-D-glucosamine 4-epimerase, EC 5.1.3.7
   UDP-N-acetylglucosamine ⇌ UDP-N-acetyl-D-galactosamine  (cytosol)
   Genes: sp_P55180_P55180
   KEGG R00418; MetaNetX MNXR105027

3. dTDPglucose 4-epimerase, EC 5.1.3.2
   dTDPglucose ⇌ dTDP-galactose  (cytosol)
   Genes: sp_P55180_P55180
   KEGG R02984; MetaNetX MNXR107867

Subsystem: mycolyl-arabinogalactan-peptidoglycan complex biosynthesis